Gut microbiome atlas model msp_1523: Lipopolysaccharide biosynthesis
Organism: Desulfovibrio sp. Dsv1 (metagenomic species pangenome msp_1523)
3 reactions.
The model file names no subsystems; reactions are grouped by the subsystem or pathway that their identifiers have in BiGG, VMH, KEGG or MetaCyc, so a group may be only a fragment of its pathway.

reaction | equation | compartment | EC | gene rule | PMID
rxn02405: CTP:3-deoxy-D-manno-octulosonate cytidylyltransferase | CTP + KDO -> PPi + CMP-KDO | cytosol | 2.7.7.38 | - | -
rxn03917: sedoheptulose 7-phosphate isomerase | Sedoheptulose7-phosphate <-> D-Glycero-D-manno-heptose7-phosphate | cytosol | 5.-.-.- | - | -
rxn06723: UDP-3-O-(3-hydroxymyristoyl)glucosamine acyltransferase | UDP-3-O-(beta-hydroxymyristoyl)-D-glucosamine + HMA -> H+ + UDP-2,3-bis(3-hydroxytetradecanoyl)glucosamine + ACP | cytosol | 2.3.1.- | - | -